Pentose phosphate pathway in Escherichia coli H30
Subsystem of AGORA2 Escherichia coli H30, a genome-scale metabolic model of Escherichia coli H30, version 2.01. It holds 29 reactions and 35 genes.

reaction | equation | compartment | EC | gene rule | PMID
5-dehydro-D-gluconate reductase | 5-Dehydro-D-gluconate + H+ + NADPH <=> D-gluconate + NADP+ | cytosol | 1.1.1.69 | - | -
gluconokinase | ATP + D-gluconate => 6-Phospho-D-gluconate + ADP + H+ | cytosol | 2.7.1.12 | (ECH30_RS0117900 or WP_000108330.1) or (ECH30_RS0117900 or WP_000108330.1) | -
6-phosphogluconate dehydratase | 6-Phospho-D-gluconate => 2-Dehydro-3-deoxy-D-gluconate 6-phosphate + H2O | cytosol | 4.2.1.12 | 869673.3.592_2.peg | -
2-dehydro-3-deoxy-phosphogluconate aldolase | 2-Dehydro-3-deoxy-D-gluconate 6-phosphate => Glyceraldehyde 3-phosphate + Pyruvate | cytosol | 4.1.2.14 | - | -
2-Deoxy-D-ribose-5-phosphate acetaldehyde-lyase | 2-deoxy-D-ribose 5-phosphate(2-) <=> Acetaldehyde + Glyceraldehyde 3-phosphate | cytosol | 4.1.2.4 | ECH30_RS0112420 | -
Transaldolase | Glyceraldehyde 3-phosphate + Sedoheptulose 7-phosphate <=> D-Erythrose 4-phosphate + D-Fructose 6-phosphate | cytosol | 2.2.1.2 | 869673.3.2567_41.peg or 869673.3.4730_41.peg | -
Sedoheptulose 1,7-bisphosphate D-glyceraldehyde-3-phosphate-lyase | Sedoheptulose 1,7-bisphosphate <=> Dihydroxyacetone phosphate + D-Erythrose 4-phosphate | cytosol | 4.1.2.13 | (ECH30_RS0120365 or ECH30_RS1000000133390) or ECH30_RS0125000 or WP_000440775.1 | -
Transketolase | D-Erythrose 4-phosphate + D-xylulose 5-phosphate(2-) <=> D-Fructose 6-phosphate + Glyceraldehyde 3-phosphate | cytosol | 2.2.1.1 | 869673.3.4211_42.peg or 869673.3.4729_42.peg | -
D-xylulose-5-phosphate:thiamin diphosphate glycolaldehydetransferase | H+ + Thiamine diphosphate + D-xylulose 5-phosphate(2-) <=> alpha,beta-Dihydroxyethyl-ThDP + Glyceraldehyde 3-phosphate | cytosol | - | WP_000006821.1 | -
Transketolase | alpha-D-Ribose 5-phosphate + D-xylulose 5-phosphate(2-) <=> Glyceraldehyde 3-phosphate + Sedoheptulose 7-phosphate | cytosol | 2.2.1.1 | 869673.3.4211_42.peg or 869673.3.4729_42.peg | -
ATPSedoheptulose 7-phosphate 1-phosphotransferase | ATP + Sedoheptulose 7-phosphate => ADP + H+ + Sedoheptulose 1,7-bisphosphate | cytosol | 2.7.1.11 | ECH30_RS0114865 | -
Phosphogluconate Dehydrogenase | 6-Phospho-D-gluconate + NADP+ => CO2 + NADPH + D-ribulose 5-phosphate(2-) | cytosol | 1.1.1.351, 1.1.1.44 | 869673.3.5289_18.peg | -
Ribulose 5-Phosphate 3-Epimerase | D-ribulose 5-phosphate(2-) <=> D-xylulose 5-phosphate(2-) | cytosol | 5.1.3.1 | ECH30_RS0118190 or WP_000816280.1 | -
Ribose-5-Phosphate Isomerase | alpha-D-Ribose 5-phosphate <=> D-ribulose 5-phosphate(2-) | cytosol | 5.3.1.6 | - | -
Deoxyribokinase | ATP + 2-deoxy-D-ribose => 2-deoxy-D-ribose 5-phosphate(2-) + ADP + H+ | cytosol | 2.7.1.15 | ECH30_RS0115705 or WP_001300603.1 or WP_000621641.1 | -
2-Deoxy-D-Ribose 1-Phosphate 1, 5-Phosphomutase Ec:5.4.2.7 | 2-Deoxy-D-ribose 1-phosphate <=> 2-deoxy-D-ribose 5-phosphate(2-) | cytosol | 5.4.2.7 | (ECH30_RS0112410 or WP_000816471.1) or ECH30_RS0113520 | -
glucose 6-phosphate dehydrogenase | D-Glucose 6-phosphate + NADP+ => 6-phospho-D-glucono-1,5-lactone + H+ + NADPH | cytosol | - | ECH30_RS0102865 or WP_000301737.1 | -
6-Phosphogluconolactonase | 6-phospho-D-glucono-1,5-lactone + H2O => 6-Phospho-D-gluconate + H+ | cytosol | 3.1.1.31 | 869673.3.1727_32.peg | -
Glucose dehydrogenase (ubiquinone-8 as acceptor), periplasmatic | D-glucose [periplasm] + H2O [periplasm] + Ubiquinone-8 [cytosol] => D-gluconate [periplasm] + H+ [periplasm] + Ubiquinol-8 [cytosol] | several | - | - | -
beta-D-Glucose:quinone 1-oxoreductase (menaquinone) | beta D-glucose + Menaquinone 8 <=> Gluconolactone + Menaquinol 8 | cytosol | - | 869673.3.2445_17.peg | -
beta-D-Glucose:quinone 1-oxoreductase (ubiquinone), irreversible | beta D-glucose + Ubiquinone-8 => Gluconolactone + Ubiquinol-8 | cytosol | - | 869673.3.2445_17.peg | -
ATP:Sedoheptulose 1-Phosphotransferase | Sedoheptulose + ATP <=> Sedoheptulose 1-phosphate + ADP + H+ | cytosol | 2.7.1.3 | ECH30_RS0114540 | -
L-idonate 5-dehydrogenase | 5-Dehydro-D-gluconate + H+ + NADH <=> L-Idonate + NAD+ | cytosol | 1.1.1.264 | - | -
Phosphopentomutase | alpha-D-Ribose 1-phosphate <=> alpha-D-Ribose 5-phosphate | cytosol | 5.4.2.-, 5.4.2.2, 5.4.2.7 | (WP_000816471.1 or ECH30_RS0112410) or ECH30_RS0113520 | -
Phosphoribosylpyrophosphate Synthetase | ATP + alpha-D-Ribose 5-phosphate <=> AMP + H+ + 5-Phospho-alpha-D-ribose 1-diphosphate | cytosol | 2.7.6.1 | WP_001298109.1 or ECH30_RS0104510 | -
Ribokinase | ATP + D-ribose => ADP + H+ + alpha-D-Ribose 5-phosphate | cytosol | 2.7.1.15 | WP_000621641.1 or ECH30_RS0115705 or WP_001300603.1 | -
D-Ribulokinase | ATP + D-ribulose => ADP + H+ + D-ribulose 5-phosphate(2-) | cytosol | 2.7.1.47 | (WP_000951872.1 or ECH30_RS0111990) or (ECH30_RS0124965 or WP_001195634.1) | -
L-ribulokinase (L-ribulose) | ATP + L-Ribulose => ADP + H+ + L-Ribulose 5-phosphate | cytosol | 2.7.1.16 | WP_000951872.1 or ECH30_RS0111990 | -
Xylulokinase | ATP + D-xylulose => ADP + H+ + D-xylulose 5-phosphate(2-) | cytosol | 2.7.1.17 | ECH30_RS0117065 | -

Genes: ECH30_RS0115705, WP_001300603.1, WP_000621641.1, ECH30_RS0112420, 869673.3.592_2.peg, ECH30_RS0120365, ECH30_RS1000000133390, ECH30_RS0125000, WP_000440775.1, ECH30_RS0102865, WP_000301737.1, 869673.3.5289_18.peg, ECH30_RS0117900, WP_000108330.1, 869673.3.2445_17.peg, ECH30_RS0114540, ECH30_RS0114865, 869673.3.1727_32.peg, WP_000816471.1, ECH30_RS0112410, ECH30_RS0113520, WP_001298109.1, ECH30_RS0104510, WP_000951872.1, ECH30_RS0111990, ECH30_RS0124965, WP_001195634.1, ECH30_RS0118190, WP_000816280.1, 869673.3.2567_41.peg, 869673.3.4730_41.peg, WP_000006821.1, 869673.3.4211_42.peg, 869673.3.4729_42.peg, ECH30_RS0117065